One subsystem of SRR9222265.asm1 (Gibbons-Lab/2021_microbiome_course_data), a genome-scale metabolic model of an organism or community that the file does not name: 11 reactions and 7 genes.
The model file names no subsystems; reactions are grouped by the subsystem or pathway that their identifiers have in BiGG, VMH, KEGG or MetaCyc, so a group may be only a fragment of its pathway.

- Cellobiose + H2O <-> 2 D-Glucose in the cytosol. Beta-glucosidase (EC 3.2.1.21, 3.2.1.74), encoded by k141_110_97 or k141_274_13.
- H2O + Maltose 6'-phosphate <-> D-Glucose 6-phosphate + D-Glucose in the cytosol. Maltose 6  phosphate glucosidase (EC 3.2.1.122), no gene assigned.
- ATP + Cellobiose + H2O -> ADP + D-Glucose 6-phosphate + D-Glucose + H+ in the cytosol. Beta-glucoside kinase, encoded by k141_145_10.
- ATP + Maltose <-> ADP + H+ + Alpha-maltose 1-phosphate in the cytosol. RXN-12960, encoded by k141_1_434.
- 2 Alpha-maltose 1-phosphate -> Glycogen 4 units linear glucan + 2 Phosphate in the cytosol. Maltosyltransferase  4 units specific, no gene assigned.
- Glycogen 4 units linear glucan -> Branching glycogen 4 units in the cytosol. 1 4 alpha glucan branching enzyme  glyg4n   bglyg4n, no gene assigned.
- Branching glycogen 4 units -> Glycogen 4 units linear glucan in the cytosol. Glycogen debranching enzyme  bglyg4n   glyg4n, encoded by k141_241_115.
- Branching glycogen 4 units + H2O -> Maltotetraose in the cytosol. Isoamylase, encoded by k141_241_115.
- H2O + Maltose -> 2 D-Glucose in the cytosol. Alpha glucosidase (EC 3.2.1.20), encoded by k141_1_434.
- Maltose + Phosphate -> H2O + Maltose 6'-phosphate in the cytosol. MNXR86162, encoded by k141_128_129.
- Beta D Glucose 1 phosphate -> D-Glucose 6-phosphate in the cytosol. PGMT_2, encoded by k141_263_98.

Genes: k141_110_97, k141_274_13, k141_145_10, k141_241_115, k141_1_434, k141_128_129, k141_263_98

Subsystem: Starch and sucrose metabolism